Organism: Mus musculus
Category: Metabolic

Description:
A triglyceride (TG, triacylglycerol, TAG, or triacylglyceride) is an ester derived from glycerol and three fatty acids. Triglycerides are the main constituents of body fat in humans and other animals, as well as vegetable fat. They are also present in the blood to enable the bidirectional transference of adipose fat and blood glucose from the liver, and are a major component of human skin oils (Wikipedia). De novo biosynthesis of triglycerides is also known as the phosphatidic acid pathway, and it is mainly associated with the liver and adipose tissue. All membrane-localized enzymes are coloured dark green in the image. First, dihydroxyacetone phosphate (or glycerone phosphate) from glycolysis is used by the cytosolic enzyme glycerol-3-phosphate dehydrogenase [NAD(+)] to synthesize sn-glycerol 3-phosphate. Second, the mitochondrial outer membrane enzyme glycerol-3-phosphate acyltransferase esterifies an acyl-group to the sn-1 position of sn-glycerol 3-phosphate to form 1-acyl-sn-glycerol 3-phosphate (lysophosphatidic acid or LPA). The next three steps are localized to the endoplasmic reticulum membrane. The enzyme 1-acyl-sn-glycerol-3-phosphate acyltransferase converts LPA into phosphatidic acid (1,2-diacyl-sn-glycerol 3-phosphate) by esterifying an acyl-group to the sn-2 position of the glycerol backbone. Next, magnesium-dependent phosphatidate phosphatase catalyzes the conversion of phosphatidic acid into diacylglycerol. Last, the enzyme diacylglycerol O-acyltransferase synthesizes triacylglycerol from diacylglycerol and a fatty acyl-CoA.

Reactions:
1. NADH + Dihydroxyacetone phosphate + Hydrogen Ion => NAD + Glycerol 3-phosphate; catalysed by Glycerol-3-phosphate dehydrogenase [NAD(+)], cytoplasmic (Gpd1)
2. Palmityl-CoA + Glycerol 3-phosphate => Coenzyme A + LPA(16:0/0:0); catalysed by Glycerol-3-phosphate acyltransferase 1, mitochondrial (Gpam)
3. Transport: LPA(16:0/0:0) [Mitochondrial Outer Membrane] => LPA(16:0/0:0) [Endoplasmic Reticulum Membrane]
4. Eicosapentaenoyl-CoA + LPA(16:0/0:0) => Coenzyme A + PA(16:0/20:5(5Z,8Z,11Z,14Z,17Z)); catalysed by 1-acyl-sn-glycerol-3-phosphate acyltransferase beta (Agpat2)
5. Water + PA(16:0/20:5(5Z,8Z,11Z,14Z,17Z)) => DG(16:0/20:5(5Z,8Z,11Z,14Z,17Z)/0:0) + Phosphate; catalysed by Phosphatidate phosphatase LPIN1 (Lpin1)
6. Tetracosanoyl-CoA + DG(16:0/20:5(5Z,8Z,11Z,14Z,17Z)/0:0) => TG(16:0/20:5(5Z,8Z,11Z,14Z,17Z)/24:0) + Coenzyme A; catalysed by Diacylglycerol O-acyltransferase 1 (Dgat1)

Linked pathways:
Glycolysis via Dihydroxyacetone phosphate

Proteins:
Diacylglycerol O-acyltransferase 1 (Dgat1, Q9Z2A7); Glycerol-3-phosphate acyltransferase 1, mitochondrial (Gpam, Q61586); Phosphatidate phosphatase LPIN1 (Lpin1, Q91ZP3); 1-acyl-sn-glycerol-3-phosphate acyltransferase beta (Agpat2, Q8K3K7); Glycerol-3-phosphate dehydrogenase [NAD(+)], cytoplasmic (Gpd1, P13707)

Metabolites:
Coenzyme A; DG(16:0/20:5(5Z,8Z,11Z,14Z,17Z)/0:0); Dihydroxyacetone phosphate; Eicosapentaenoyl-CoA; Glycerol 3-phosphate; Hydrogen Ion; LPA(16:0/0:0); NAD; NADH; PA(16:0/20:5(5Z,8Z,11Z,14Z,17Z)); Palmityl-CoA; Phosphate; TG(16:0/20:5(5Z,8Z,11Z,14Z,17Z)/24:0); Tetracosanoyl-CoA; Water

Pathway: De Novo Triacylglycerol Biosynthesis TG(16:0/20:5(5Z,8Z,11Z,14Z,17Z)/24:0) (SMP0065425, PW066435)